BtaSBML2964 (kaist-sbml/BtaSBML2964): ROS detoxification
Organism: Homo sapiens
10 reactions and 4 genes.

- 2 H+ + 2 O2- => H2O2 + O2 in the cytosol. superoxide:superoxide oxidoreductase (EC 1.15.1.1), encoded by SOD1 or SOD3 or SOD2. PMID 17603022, 6240978, 7876265. KEGG R00275; MetaNetX MNXR104498.
- 2 H2O2 => 2 H2O + O2 in the cytosol. hydrogen-peroxide:hydrogen-peroxide oxidoreductase (EC 1.11.1.6), encoded by CAT. PMID 12054464, 1657986. Rhea 20310, 20309; KEGG R00009; MetaNetX MNXR96455.
- 2 H2O2 => 2 H2O + O2 in the mitochondria. hydrogen-peroxide:hydrogen-peroxide oxidoreductase (EC 1.11.1.6), encoded by CAT. PMID 12054464, 1657986. Rhea 20310, 20309; KEGG R00009; MetaNetX MNXR96455.
- bilirubin + bilirubin-bisglucuronoside => 2 bilirubin-monoglucuronoside in the endoplasmic reticulum. bilirubin-glucuronoside:bilirubin-glucuronoside D-glucuronosyltransferase (EC 2.4.1.95), no gene assigned. KEGG R00062; MetaNetX MNXR106368.
- hydroxide <=> hydroxyl radical in the cytosol. MAR06608, no gene assigned.
- 2 H+ + 2 O2- => H2O2 + O2 in the extracellular. superoxide:superoxide oxidoreductase (EC 1.15.1.1), encoded by SOD3. Rhea 20697, 20696; KEGG R00275; MetaNetX MNXR104498.
- 2 H+ + 2 O2- => H2O2 + O2 in the mitochondria. superoxide:superoxide oxidoreductase (EC 1.15.1.1), encoded by SOD2. KEGG R00275; MetaNetX MNXR104498.
- 2 H+ + 2 O2- => H2O2 + O2 in the nucleus. superoxide:superoxide oxidoreductase (EC 1.15.1.1), encoded by SOD1. Rhea 20697, 20696; KEGG R00275; MetaNetX MNXR104498.
- 2 H+ + 2 O2- => H2O2 + O2 in the peroxisome. superoxide:superoxide oxidoreductase (EC 1.15.1.1), encoded by SOD1. Rhea 20697, 20696; KEGG R00275; MetaNetX MNXR104498.
- 2 H2O2 => 2 H2O + O2 in the endoplasmic reticulum. Catalase, no gene assigned. Rhea 20310, 20309.

Genes: SOD1, SOD3, SOD2, CAT